One subsystem of AGORA2 Klebsiella pneumoniae VAKPC269, a genome-scale metabolic model of Klebsiella pneumoniae VAKPC269, version 2.01: 4 reactions and 6 genes.
Reactions are grouped by the subsystem they have in other AGORA2 strains.

1. Adenine Phosphoribosyltransferase, EC 2.4.2.7, 2.4.2.8
   Adenine + 5-Phospho-alpha-D-ribose 1-diphosphate => AMP + Diphosphate  (cytoplasm)
   Genes: WP_002892145.1 or HK43_RS05300
   Rhea 16612; KEGG R00190; MetaNetX MNXR95482

2. Guanine Phosphoribosyltransferase, EC 2.4.2.22, 2.4.2.7, 2.4.2.8
   Guanine + 5-Phospho-alpha-D-ribose 1-diphosphate => GMP + Diphosphate  (cytoplasm)
   Genes: HK43_RS16225 or HK43_RS12270
   Rhea 25427; KEGG R01229; MetaNetX MNXR100409

3. Hypoxanthine Phosphoribosyltransferase (Hypoxanthine), EC 2.4.2.8
   Hypoxanthine + 5-Phospho-alpha-D-ribose 1-diphosphate => IMP + Diphosphate  (cytoplasm)
   Genes: HK43_RS16225
   Rhea 17976; KEGG R01132; MetaNetX MNXR100752

4. uracil phosphoribosyltransferase, EC 2.4.2.9
   5-Phospho-alpha-D-ribose 1-diphosphate + uracil => Diphosphate + UMP  (cytoplasm)
   Genes: (HK43_RS14140 or WP_002913827.1) and unknown gene
   KEGG R00966; MetaNetX MNXR105142

Genes: WP_002892145.1, HK43_RS05300, HK43_RS16225, HK43_RS12270, HK43_RS14140, WP_002913827.1

Subsystem: Nucleotide salvage pathway